AGORA2 Escherichia coli KTE121: Cell wall biosynthesis
Organism: Escherichia coli KTE121
39 reactions and 37 genes.

1. R07384 (CDPEAS)
   CMP + 2 H+ + Plasmenylethanolamine <=> 1-Alkenyl-2-acylglycerol + CDP-ethanolamine(1-)  (cytosol)
   Genes: A1Y9_RS03255 or WP_000964122.1

2. Ethanolamine ammonia-lyase (ETHAAL), EC 4.3.1.7
   Ethanolamine => Acetaldehyde + Ammonium  (cytosol)
   Genes: (WP_001551438.1 or A1Y9_RS14850) or (WP_000372321.1 or A1Y9_RS14855) or (WP_000423742.1 or A1Y9_RS21955)

3. Ethanolamine phosphorylase (ETHAP), EC 4.99.1.-
   Ethanolamine + phosphate => (2-Aminoethyl)phosphonate + Hydrogen peroxide  (cytosol)
   Genes: A1Y9_RS09640

4. glucosamine-1-phosphate N-acetyltransferase (G1PACT), EC 2.3.1.157
   Acetyl-CoA + D-Glucosamine 1-phosphate => N-Acetyl-D-glucosamine 1-phosphate + CoA + H+  (cytosol)
   Genes: 1182711.3.3699_5_4.peg

5. glutamine synthetase (uaaAgld) (GLNSP1), EC 6.3.1.2
   ATP + Ammonium + Undecaprenyl-diphospho-N-acetylmuramoyl-(N-acetylglucosamine)-L-alanyl-D-glutamyl-L-lysyl-D-alanyl-D-alanine => ADP + H+ + phosphate + Undecaprenyl-diphospho-N-acetylmuramoyl-(N-acetylglucosamine)-L-alanyl-D-glutaminyl-L-lysyl-D-alanyl-D-alanine  (cytosol)
   Genes: A1Y9_RS06645

6. 3-hydroxybutyryl-CoA dehydrogenase (HBCD), EC 1.1.1.157
   3-hydroxyadipyl-CoA + NAD+ => 2 H+ + NADH + 3-Oxoadipyl-CoA  (cytosol)

7. Hexadecanoyl(palmitoyl)-glycerol-3-phosphate O-acyltransferase (HDG3PACT)
   Glycerol 3-phosphate + fa6coa,Iso-C16:0 CoA Isohexadecanoyl-CoA <=> 1-hexadecanoyl-sn-glycerol 3-phosphate + CoA  (cytosol)
   Genes: (A1Y9_RS05655 or WP_001272796.1) or (A1Y9_RS11035 and A1Y9_RS22375)

8. phosphoglucosamine mutase (PGAMT), EC 5.4.2.10
   D-Glucosamine 1-phosphate <=> D-Glucosamine 6-phosphate  (cytosol)
   Genes: 1182711.3.3026_3.peg

9. Stearoyl-glycerol-3-phosphate O-acyltransferase (SGAT)
   Glycerol 3-phosphate + Stearoyl-CoA (n-C18:0CoA) => 1-octadecanoyl-sn-glycerol 3-phosphate + CoA  (cytosol)
   Genes: (WP_001272796.1 or A1Y9_RS05655) or (A1Y9_RS22375 and A1Y9_RS11035)

10. Tetradecanoyl-CoA(myristoyl)-glycerol-3-phosphate O-acyltransferase (TDG3PACT)
   Glycerol 3-phosphate + Tetradecanoyl-CoA (n-C14:0CoA) <=> 1-tetradecanoyl-sn-glycerol 3-phosphate + CoA  (cytosol)
   Genes: (A1Y9_RS05655 or WP_001272796.1) or (A1Y9_RS22375 and A1Y9_RS11035)

11. dTDP-4-amino-4,6-dideoxy-D-glucose transaminase (TDPAGTA), EC 2.6.1.59
   dTDP-4-dehydro-6-deoxy-alpha-D-glucose(2-) + L-glutamate => 2-Oxoglutarate + dTDP-4-amino-4,6-dideoxy-D-galactose  (cytosol)
   Genes: A1Y9_RS07060

12. dTDP-4-amino-4,6-dideoxy-D-glucose acetyltransferase (TDPADGAT), EC 2.3.1.210
   Acetyl-CoA + dTDP-4-amino-4,6-dideoxy-D-galactose => CoA + dTDP-4-acetamido-4,6-dideoxy-D-galactose + H+  (cytosol)
   Genes: A1Y9_RS07065

13. DTDP-4-Dehydrorhamnose 3, 5-Epimerase (TDPDRE), EC 5.1.3.13
   dTDP-4-dehydro-6-deoxy-alpha-D-glucose(2-) => dTDP-4-dehydro-6-deoxy-L-mannose(2-)  (cytosol)

14. myristoyl-lipoteichoic acid synthesis (n=24), linked, N-acetylglucosamine substituted (TECA5S140), EC 2.7.8.-
   Myristoyllipoteichoic acid (n=24), linked, unsubstituted + 24 UDP-N-acetyl-alpha-D-glucosamine(2-) <=> 24 H+ + Myristoyllipoteichoic acid (n=24), linked, N-acetyl-D-glucosamine + 24 UDP  (cytosol)
   Genes: A1Y9_RS07095

15. palmitoyl-lipoteichoic acid synthesis (n=24), linked, N-acetylglucosamine substituted (TECA5S160), EC 2.7.8.-
   Palmitoyllipoteichoic acid (n=24), linked, unsubstituted + 24 UDP-N-acetyl-alpha-D-glucosamine(2-) <=> 24 H+ + Palmitoyllipoteichoic acid (n=24), linked, N-acetyl-D-glucosamine + 24 UDP  (cytosol)
   Genes: A1Y9_RS07095

16. stearoyl-lipoteichoic acid synthesis (n=24), linked, N-acetylglucosamine substituted (TECA5S180), EC 2.7.8.-
   Stearoyllipoteichoic acid (n=24), linked, unsubstituted + 24 UDP-N-acetyl-alpha-D-glucosamine(2-) <=> 24 H+ + Stearoyllipoteichoic acid (n=24), linked, N-acetyl-D-glucosamine + 24 UDP  (cytosol)
   Genes: A1Y9_RS07095

17. anteisopentadecanoyl-lipoteichoic acid synthesis (n=24), linked, N-acetylglucosamine substituted (TECA5SAI15), EC 2.7.8.-
   Anteisopentadecanoyllipoteichoic acid (n=24), linked, unsubstituted + 24 UDP-N-acetyl-alpha-D-glucosamine(2-) <=> Anteisopentadecanoyllipoteichoic acid (n=24), linked, N-acetyl-D-glucosamine + 24 H+ + 24 UDP  (cytosol)
   Genes: A1Y9_RS07095

18. anteisoheptadecanoyl-lipoteichoic acid synthesis (n=24), linked, N-acetylglucosamine substituted (TECA5SAI17), EC 2.7.8.-
   Anteisoheptadecanoyllipoteichoic acid (n=24), linked, unsubstituted + 24 UDP-N-acetyl-alpha-D-glucosamine(2-) <=> Anteisoheptadecanoyllipoteichoic acid (n=24), linked, N-acetyl-D-glucosamine + 24 H+ + 24 UDP  (cytosol)
   Genes: A1Y9_RS07095

19. isotetradecanoyl-lipoteichoic acid synthesis (n=24), linked, N-acetylglucosamine substituted (TECA5SI14), EC 2.7.8.-
   Isotetradecanoyllipoteichoic acid (n=24), linked, unsubstituted + 24 UDP-N-acetyl-alpha-D-glucosamine(2-) <=> 24 H+ + Isotetradecanoyllipoteichoic acid (n=24), linked, N-acetyl-D-glucosamine + 24 UDP  (cytosol)
   Genes: A1Y9_RS07095

20. isopentadecanoyl-lipoteichoic acid synthesis (n=24), linked, N-acetylglucosamine substituted (TECA5SI15), EC 2.7.8.-
   Isopentadecanoyllipoteichoic acid (n=24), linked, unsubstituted + 24 UDP-N-acetyl-alpha-D-glucosamine(2-) <=> 24 H+ + Isopentadecanoyllipoteichoic acid (n=24), linked, N-acetyl-D-glucosamine + 24 UDP  (cytosol)
   Genes: A1Y9_RS07095

21. isohexadecanoyl-lipoteichoic acid synthesis (n=24), linked, N-acetylglucosamine substituted (TECA5SI16), EC 2.7.8.-
   Isohexadecanoyllipoteichoic acid (n=24), linked, unsubstituted + 24 UDP-N-acetyl-alpha-D-glucosamine(2-) <=> 24 H+ + Isohexadecanoyllipoteichoic acid (n=24), linked, N-acetyl-D-glucosamine + 24 UDP  (cytosol)
   Genes: A1Y9_RS07095

22. isoheptadecanoyl-lipoteichoic acid synthesis (n=24), linked, N-acetylglucosamine substituted (TECA5SI17), EC 2.7.8.-
   Isoheptadecanoyllipoteichoic acid (n=24), linked, unsubstituted + 24 UDP-N-acetyl-alpha-D-glucosamine(2-) <=> 24 H+ + Isoheptadecanoyllipoteichoic acid (n=24), linked, N-acetyl-D-glucosamine + 24 UDP  (cytosol)
   Genes: A1Y9_RS07095

23. UDP-N-acetylenolpyruvoylglucosamine reductase (UAPGR), EC 1.1.1.158
   H+ + NADPH + UDP-N-acetyl-3-O-(1-carboxyvinyl)-D-glucosamine => NADP+ + UDP-N-acetylmuramate  (cytosol)
   Genes: A1Y9_RS06010 or WP_001550403.1

24. UDP-N-acetylmuramoyl-L-alanine synthetase (UAMAS), EC 6.3.2.8
   L-alanine + ATP + UDP-N-acetylmuramate => ADP + H+ + phosphate + UDP-N-acetylmuramoyl-L-alanine  (cytosol)
   Genes: A1Y9_RS03235 or (WP_000919226.1 or WP_001550863.1)

25. UDP-N-acetylmuramoyl-L-alanyl-D-glutamate synthetase (UAMAGS), EC 6.3.2.9
   ATP + D-Glutamate + UDP-N-acetylmuramoyl-L-alanine => ADP + H+ + phosphate + UDP-N-acetylmuramoyl-L-alanyl-D-glutamate  (cytosol)
   Genes: A1Y9_RS03250

26. UDP-N-acetylmuramoyl-L-alanyl-D-glutamate:L-lysine ligase (AMAGLL)
   ATP + L-lysine + UDP-N-acetylmuramoyl-L-alanyl-D-glutamate <=> ADP + H+ + phosphate + UDP-N-acetylmuramoyl-L-alanyl-alpha-D-glutamyl-L-lysine  (cytosol)
   Genes: A1Y9_RS12255 or WP_000192752.1

27. UDP-N-acetylmuramoyl-L-alanyl-D-glutamyl-meso-2,6-diaminopimelate synthetase (UAAGDS), EC 6.3.2.13
   meso-2,6-Diaminoheptanedioate + ATP + UDP-N-acetylmuramoyl-L-alanyl-D-glutamate => ADP + H+ + phosphate + UDP-N-acetylmuramoyl-L-alanyl-D-gamma-glutamyl-meso-2,6-diaminopimelate  (cytosol)
   Genes: A1Y9_RS03265

28. UDP-N-acetylmuramoyl-L-alanyl-D-glutamyl-meso-2,6-diaminopimeloyl-D-alanyl-D-alanine synthetase (UGMDDS), EC 6.3.2.15
   D-Alanyl-D-alanine + ATP + UDP-N-acetylmuramoyl-L-alanyl-D-gamma-glutamyl-meso-2,6-diaminopimelate => ADP + H+ + phosphate + UDP-N-acetylmuramoyl-L-alanyl-D-glutamyl-meso-2,6-diaminopimeloyl-D-alanyl-D-alanine  (cytosol)

29. phospho-N-acetylmuramoyl-pentapeptide-transferase (meso-2,6-diaminopimelate) (PAPPT3), EC 2.7.8.13
   Undecaprenyl phosphate + UDP-N-acetylmuramoyl-L-alanyl-D-glutamyl-meso-2,6-diaminopimeloyl-D-alanyl-D-alanine => Undecaprenyl-diphospho-N-acetylmuramoyl-L-alanyl-D-glutamyl-meso-2,6-diaminopimeloyl-D-alanyl-D-alanine + UMP  (cytosol)
   Genes: WP_000964122.1 or A1Y9_RS03255

30. UDP-N-acetylglucosamine-N-acetylmuramyl-(pentapeptide)pyrophosphoryl-undecaprenol N-acetylglucosamine transferase (UAGPT3), EC 2.4.1.227
   UDP-N-acetyl-alpha-D-glucosamine(2-) + Undecaprenyl-diphospho-N-acetylmuramoyl-L-alanyl-D-glutamyl-meso-2,6-diaminopimeloyl-D-alanyl-D-alanine => H+ + Undecaprenyl-diphospho-N-acetylmuramoyl-(N-acetylglucosamine)-L-ala-D-glu-meso-2,6-diaminopimeloyl-D-ala-D-ala + UDP  (cytosol)
   Genes: WP_001550603.1 or A1Y9_RS03240

31. glutamine synthetase (uaagmda) (GLNSP3), EC 6.3.1.2
   ATP + Ammonium + Undecaprenyl-diphospho-N-acetylmuramoyl-(N-acetylglucosamine)-L-ala-D-glu-meso-2,6-diaminopimeloyl-D-ala-D-ala => ADP + H+ + phosphate + Undecaprenyl-diphospho-N-acetylmuramoyl-(N-acetylglucosamine)-L-alanyl-D-glutaminyl-meso-2,6-diaminopimeloyl-D-alanyl-D-alanine  (cytosol)
   Genes: A1Y9_RS06645

32. Peptidoglycan subunit synthesis (PEPGLY)
   Peptidoglycan polymer (n-1 subunits) + H+ + Undecaprenyl-diphospho-N-acetylmuramoyl-(N-acetylglucosamine)-L-ala-D-glu-meso-2,6-diaminopimeloyl-D-ala-D-ala => Peptidoglycan polymer (n subunits) + CO2 + Undecaprenyl diphosphate  (cytosol)
   Genes: A1Y9_RS02955 or A1Y9_RS09530

33. undecaprenyl-diphosphatase (UDCPDP), EC 3.6.1.27
   H2O + Undecaprenyl diphosphate => H+ + phosphate + Undecaprenyl phosphate  (cytosol)
   Genes: WP_001551672.1 or A1Y9_RS11045 or WP_000892317.1

34. UDP-N-acetylglucosamine:undecaprenylphosphate N-acetylglucosamine -1-phosphate transferase (ACGAMT), EC 2.7.8.33
   UDP-N-acetyl-alpha-D-glucosamine(2-) + Undecaprenyl phosphate => UMP + Undecaprenyl diphospho N-acetyl-glucosamine  (cytosol)
   Genes: A1Y9_RS07095

35. phospho-N-acetylmuramoyl-pentapeptide-transferase (gamma-glutamate) (PAPPT2), EC 2.7.8.13
   UDP-N-acetylmuramoyl-L-alanyl-gamma-D-glutamyl-L-lysyl-D-alanyl-D-alanine + Undecaprenyl phosphate => Undecaprenyl-diphospho-N-acetylmuramoyl-L-alanyl-gamma-D-glutamyl-L-lysyl-D-alanyl-D-alanine + UMP  (cytosol)
   Genes: A1Y9_RS03255 or WP_000964122.1

36. UDP-N-acetylglucosamine-N-acetylmuramyl-(pentapeptide)pyrophosphoryl-undecaprenol N-acetylglucosamine transferase (UAGPT2), EC 2.4.1.227
   Undecaprenyl-diphospho-N-acetylmuramoyl-L-alanyl-gamma-D-glutamyl-L-lysyl-D-alanyl-D-alanine + UDP-N-acetyl-alpha-D-glucosamine(2-) => H+ + Undecaprenyl-diphospho-N-acetylmuramoyl-(N-acetylglucosamine)-L-alanyl-gamma-D-glutamyl-L-lysyl-D-alanyl-D-alanine + UDP  (cytosol)
   Genes: WP_001550603.1 or A1Y9_RS03240

37. glutamine synthetase (uaaGgla) (GLNSP2), EC 6.3.1.2
   ATP + Ammonium + Undecaprenyl-diphospho-N-acetylmuramoyl-(N-acetylglucosamine)-L-alanyl-gamma-D-glutamyl-L-lysyl-D-alanyl-D-alanine => ADP + H+ + phosphate + Undecaprenyl-diphospho-N-acetylmuramoyl-(N-acetylglucosamine)-L-alanyl-D-isoglutaminyl-L-lysyl-D-alanyl-D-alanine  (cytosol)
   Genes: A1Y9_RS06645

38. Undecaprenyl diphosphate synthase (UDCPDPS), EC 2.5.1.31
   Farnesyl diphosphate + 8 Isopentenyl diphosphate => 8 Diphosphate + Undecaprenyl diphosphate  (cytosol)
   Genes: A1Y9_RS02840

39. URFGTT, EC 2.1.1.-
   2-Octaprenyl-6-methoxy-1,4-benzoquinone + S-Adenosyl-L-methionine => 2-Octaprenyl-3-methyl-6-methoxy-1,4-benzoquinone + S-Adenosyl-L-homocysteine + H+  (cytosol)
   Genes: 1182711.3.3797_13.peg

Genes: A1Y9_RS07095, A1Y9_RS12255, WP_000192752.1, A1Y9_RS03255, WP_000964122.1, WP_001551438.1, A1Y9_RS14850, WP_000372321.1, A1Y9_RS14855, WP_000423742.1, A1Y9_RS21955, A1Y9_RS09640, 1182711.3.3699_5_4.peg, A1Y9_RS06645, A1Y9_RS05655, WP_001272796.1, A1Y9_RS11035, A1Y9_RS22375, A1Y9_RS02955, A1Y9_RS09530, 1182711.3.3026_3.peg, A1Y9_RS07065, A1Y9_RS07060, A1Y9_RS03265, WP_001550603.1, A1Y9_RS03240, A1Y9_RS03250, A1Y9_RS03235, WP_000919226.1, WP_001550863.1, A1Y9_RS06010, WP_001550403.1, WP_001551672.1, A1Y9_RS11045, WP_000892317.1, A1Y9_RS02840, 1182711.3.3797_13.peg